Path2Models BMID000000141718: Pyruvate metabolism
Organism: Rhizobium meliloti (strain 1021)
45 reactions and 93 genes.
The model assigns no subsystems; reactions are grouped by the KEGG pathway of their KEGG reaction, so a group may be only a fragment of its pathway. Arrows are two-way because the pipeline did not curate directions.

- CoA + acetoacetyl-CoA(4-) <-> 2 acetyl-CoA(4-) in the intracellular. Acetyl-CoA:acetyl-CoA C-acetyltransferase (EC 2.3.1.16, 2.3.1.9), encoded by SMa1450 or SMc00262 or SMc02228 or SMc03879.
- dihydrolipoylprotein + acetyl-CoA(4-) <-> CoA + [Dihydrolipoyllysine-residue acetyltransferase] S-acetyldihydrolipoyllysine in the intracellular. acetyl-CoA:enzyme N6-(dihydrolipoyl)lysine S-acetyltransferase (EC 2.3.1.12), encoded by SMc01032 or SMc01030 or SMc01031 or SMc01035 or SMc02487 or SMc03204.
- H(+) + [Dihydrolipoyllysine-residue acetyltransferase] S-acetyldihydrolipoyllysine + Thiamine diphosphate <-> 2-Hydroxyethyl-ThPP + Enzyme N6-(lipoyl)lysine in the intracellular. R03270 (EC 1.2.4.1), encoded by SMc01030 or SMc01031 or SMc01032 or SMc01035 or SMc02487 or SMc03204.
- H(+) + H(+) + pyruvate + Thiamine diphosphate <-> CO(2) + 2-Hydroxyethyl-ThPP in the intracellular. pyruvate:thiamin diphosphate acetaldehydetransferase (decarboxylating) (EC 1.2.4.1, 2.2.1.6, 4.1.1.1), encoded by SMc01030 or SMc01031 or SMa0958 or SMa2211 or SMc01430 or SMc01431 or SMc02263 or SMc04455 or SMc01032 or SMc01035 or SMc02487 or SMc03204 or MetaCyc_GJF6_1480_MONOMER or MetaCyc_GJF6_1481_MONOMER.
- CO(2) + ADP + phosphoenolpyruvate <-> ATP + oxaloacetate in the intracellular. ATP:oxaloacetate carboxy-lyase (transphosphorylating;phosphoenolpyruvate-forming) (EC 4.1.1.49), encoded by SMc02562 or MetaCyc_GJF6_45_MONOMER.
- H(+) + NADH(2-) + oxaloacetate <-> NAD(+) + (S)-malate in the intracellular. (S)-malate:NAD+ oxidoreductase (EC 1.1.1.299, 1.1.1.37, 1.1.1.38), encoded by SMc02479 or MetaCyc_GJF6_3133_MONOMER.
- H2O + fumarate(2-) <-> (S)-malate in the intracellular. (S)-malate hydro-lyase (fumarate-forming) (EC 4.2.1.2), encoded by SMc00149 or MetaCyc_GJF6_1907_MONOMER.
- CO(2) + pyruvate + NADPH <-> NADP(+) + (S)-malate in the intracellular. (S)-Malate:NADP+ oxidoreductase(oxaloacetate-decarboxylating) (EC 1.1.1.38, 1.1.1.39, 1.1.1.40, 4.1.1.3), encoded by SMc00169 or SMc01126 or MetaCyc_GJF6_3685_MONOMER or MetaCyc_GJF6_405_MONOMER.
- H2O + acetyl-CoA(4-) + glyoxylate <-> H(+) + CoA + (S)-malate in the intracellular. acetyl-CoA:glyoxylate C-acetyltransferase (thioester-hydrolysing, carboxymethyl-forming) (EC 2.3.3.9, 4.1.3.2), encoded by SMc02581 or MetaCyc_GJF6_62_MONOMER.
- NAD(+) + (S)-malate <-> NADH(2-) + CO(2) + pyruvate in the intracellular. (S)-malate:NAD+ oxidoreductase (decarboxylating) (EC 1.1.1.38, 1.1.1.39, 1.1.1.40, 4.1.1.3), encoded by SMc00169 or SMc01126 or MetaCyc_GJF6_3685_MONOMER or MetaCyc_GJF6_4272_MONOMER or MetaCyc_GJF6_1885_MONOMER.
- H(+) + CO(2) + reduced ferredoxin + acetyl-CoA(4-) <-> CoA + oxidized ferredoxin + pyruvate in the intracellular. pyruvate:ferredoxin 2-oxidoreductase (CoA-acetylating) (EC 1.2.7.-, 1.2.7.1), encoded by SMc01030 or SMc01031 or SMc01032 or SMc01035 or SMc02487 or SMc03204.
- pyruvate + ATP <-> H(+) + ADP + phosphoenolpyruvate in the intracellular. ATP:pyruvate 2-O-phosphotransferase (EC 2.7.1.40), encoded by SMc04005 or SMc00595 or MetaCyc_GJF6_2856_MONOMER.
- pyruvate + ATP + phosphate <-> H(+) + diphosphate(3-) + AMP + phosphoenolpyruvate in the intracellular. ATP:pyruvate,phosphate phosphotransferase (EC 2.7.9.1), encoded by SMc00025 or MetaCyc_GJF6_953_MONOMER.
- pyruvate + ribonucleoside triphosphate <-> ribonucleoside diphosphate + phosphoenolpyruvate in the intracellular. NTP:pyruvate O2-phosphotransferase (EC 2.7.1.40), encoded by SMc04005.
- H(+) + oxaloacetate + phosphate <-> CO(2) + H2O + phosphoenolpyruvate in the intracellular. phosphate:oxaloacetate carboxy-lyase (adding phosphate;phosphoenolpyruvate-forming) (EC 4.1.1.31), encoded by SMc02562.
- H(+) + oxaloacetate + GTP <-> CO(2) + GDP(2-) + phosphoenolpyruvate in the intracellular. GTP:oxaloacetate carboxy-lyase (adding GTP;phosphoenolpyruvate-forming) (EC 4.1.1.32), encoded by SMc02562.
- H(+) + CO(2) + phosphoenolpyruvate + IDP <-> ITP(3-) + oxaloacetate in the intracellular. ITP:oxaloacetate carboxy-lyase (adding ITP; phosphoenolpyruvate-forming) (EC 4.1.1.32, 4.1.1.49), encoded by SMc02562.
- pyruvate + ATP + bicarbonate <-> H(+) + oxaloacetate + ADP + phosphate in the intracellular. Pyruvate:carbon-dioxide ligase (ADP-forming) (EC 6.4.1.1), encoded by SMc03895 or MetaCyc_GJF6_3369_MONOMER.
- pyruvate + (S)-malate <-> (S)-lactate + oxaloacetate in the intracellular. (S)-Lactate:oxaloacetate oxidoreductase (EC 1.1.99.7), encoded by SM_b20850 or SMc01712 or SMc01740.
- 2 H(+) + pyruvate + 2 ferrocytochrome c <-> (S)-lactate + 2 ferricytochrome c in the intracellular. (S)-Lactate:ferricytochrome-c 2-oxidoreductase (EC 1.1.2.3), encoded by SM_b20850 or SMc01712 or SMc01740.
- H(+) + NADH(2-) + pyruvate <-> (S)-lactate + NAD(+) in the intracellular. (S)-Lactate:NAD+ oxidoreductase (EC 1.1.1.27), encoded by SM_b20850 or SMc01712 or SMc01740 or MetaCyc_GJF6_3133_MONOMER.
- H2O + (S)-lactaldehyde + NAD(+) <-> 2 H(+) + NADH(2-) + (S)-lactate in the intracellular. (S)-lactaldehyde:NAD+ oxidoreductase (EC 1.2.1.-, 1.2.1.21, 1.2.1.22), no gene assigned.
- H2O + acetaldehyde + NAD(+) <-> 2 H(+) + NADH(2-) + acetate in the intracellular. Acetaldehyde:NAD+ oxidoreductase (EC 1.17.1.4, 1.2.1.18, 1.2.1.19, 1.2.1.21, 1.2.1.22, 1.2.1.24, 1.2.1.28, 1.2.1.3, 1.2.1.31, 1.2.1.32, 1.2.1.36, 1.2.1.39, 1.2.1.41, 1.2.1.46, 1.2.1.47, 1.2.1.48, 1.2.1.5, 1.2.1.69, 1.2.1.8, 1.5.1.12), encoded by SM_b20891 or SM_b21301 or SMa0796 or SMa1844 or SMa2213 or SMc01971 or SMc02689 or SMc04385 or MetaCyc_GJF6_5125_MONOMER or MetaCyc_GJF6_5782_MONOMER or MetaCyc_GJF6_6198_MONOMER or MetaCyc_GJF6_3798_MONOMER or MetaCyc_GJF6_3824_MONOMER or MetaCyc_GJF6_4412_MONOMER or MetaCyc_GJF6_4987_MONOMER or MetaCyc_GJF6_2266_MONOMER or MetaCyc_GJF6_2406_MONOMER or MetaCyc_GJF6_2562_MONOMER or MetaCyc_GJF6_3381_MONOMER or MetaCyc_GJF6_3383_MONOMER.
- acetyl phosphate(2-) + ADP <-> acetate + ATP in the intracellular. ATP:acetate phosphotransferase (EC 2.7.2.1, 2.7.2.15), encoded by SM_b21184 or MetaCyc_GJF6_4285_MONOMER.
- H(+) + acetate + ATP <-> diphosphate(3-) + acetyl AMP in the intracellular. ATP:acetate adenylyltransferase (EC 6.2.1.1), encoded by SMc00741 or SMc04093.
- H(+) + AMP + acetyl-CoA(4-) <-> CoA + acetyl AMP in the intracellular. acetyl adenylate:CoA acetyltransferase (EC 6.2.1.1), encoded by SMc00741 or SMc04093.
- acetyl phosphate(2-) + phosphate <-> diphosphate(3-) + acetate in the intracellular. diphosphate:acetate phosphotransferase (EC 2.7.2.12), encoded by SM_b21184.
- H2O + NADP(+) + acetaldehyde <-> 2 H(+) + acetate + NADPH in the intracellular. Acetaldehyde:NADP+ oxidoreductase (EC 1.2.1.3, 1.2.1.4, 1.2.1.5), encoded by SM_b20891 or SM_b21301 or SMa0796 or SMa1844 or SMa2213 or SMc01971 or SMc02689 or SMc04385.
- H2O + acetyl phosphate(2-) <-> H(+) + acetate + phosphate in the intracellular. Acetyl phosphate phosphohydrolase (EC 3.6.1.7), encoded by SM_b20590.
- CoA + acetate + ATP <-> acetyl-CoA(4-) + ADP + phosphate in the intracellular. Acetate:CoA ligase (ADP-forming) (EC 6.2.1.13), encoded by SMc00741 or SMc04093.
- H2O + acetyl-CoA(4-) + 3-methyl-2-oxobutanoate <-> H(+) + CoA + (2S)-2-isopropylmalate(2-) in the intracellular. acetyl-CoA:3-methyl-2-oxobutanoate C-acetyltransferase (thioester-hydrolysing, carboxymethyl-forming) (EC 2.3.3.13, 4.1.3.12), encoded by SMc02546 or SMc02717 or MetaCyc_GJF6_2434_MONOMER.
- CoA + acetyl phosphate(2-) <-> acetyl-CoA(4-) + phosphate in the intracellular. acetyl-CoA:phosphate acetyltransferase (EC 2.3.1.8), encoded by SM_b21532 or MetaCyc_GJF6_4405_MONOMER.
- H(+) + malonyl-CoA(5-) + ADP + phosphate <-> acetyl-CoA(4-) + ATP + bicarbonate in the intracellular. Acetyl-CoA:carbon-dioxide ligase (ADP-forming) (EC 6.4.1.2), encoded by SMc00690 or SMc01344 or SMc01345 or SMc02764.
- CoA + pyruvate <-> acetyl-CoA(4-) + formate in the intracellular. Acetyl-CoA:formate C-acetyltransferase (EC 1.97.1.4, 2.3.1.54), encoded by SMc01030 or SMc01031 or SMc01032 or SMc01035 or SMc02487 or SMc03204.
- H(+) + NADH(2-) + acetyl-CoA(4-) <-> CoA + acetaldehyde + NAD(+) in the intracellular. acetaldehyde:NAD+ oxidoreductase (CoA-acetylating) (EC 1.2.1.10), encoded by MetaCyc_GJF6_5782_MONOMER or MetaCyc_GJF6_6198_MONOMER or MetaCyc_GJF6_3798_MONOMER or MetaCyc_GJF6_3824_MONOMER or MetaCyc_GJF6_4412_MONOMER or MetaCyc_GJF6_4987_MONOMER or MetaCyc_GJF6_2266_MONOMER or MetaCyc_GJF6_2406_MONOMER or MetaCyc_GJF6_2562_MONOMER or MetaCyc_GJF6_3381_MONOMER or MetaCyc_GJF6_3383_MONOMER.
- H(+) + NADH(2-) + Enzyme N6-(lipoyl)lysine <-> dihydrolipoylprotein + NAD(+) in the intracellular. enzyme N6-(dihydrolipoyl)lysine:NAD+ oxidoreductase (EC 1.8.1.4), encoded by SMc01035 or SMc02487 or SMc03204 or SM_b20019 or SMc02482 or SMc02483 or SMc03201 or SMc03202 or SMc03203 or SMc01030 or SMc01031 or SMc01032.
- H(+) + NADH(2-) + methylglyoxal <-> NAD(+) + (R)-lactaldehyde in the intracellular. (R)-Lactaldehyde:NAD+ oxidoreductase (EC 1.1.1.21, 1.1.1.78, 1.1.1.79), encoded by SMa1838.
- H(+) + NADH(2-) + pyruvate <-> (R)-lactate + NAD(+) in the intracellular. (R)-Lactate:NAD+ oxidoreductase (EC 1.1.1.28), encoded by MetaCyc_GJF6_2288_MONOMER.
- H(+) + (R)-lactate + glutathione <-> (R)-S-lactoylglutathionate(1-) + H2O in the intracellular. (R)-S-Lactoylglutathione hydrolase (EC 3.1.2.6), encoded by SMc00708 or MetaCyc_GJF6_2730_MONOMER.
- methylglyoxal + glutathione <-> (R)-S-lactoylglutathionate(1-) in the intracellular. (R)-S-Lactoylglutathione methylglyoxal-lyase (isomerizing) (EC 4.4.1.5), encoded by SMc00290 or MetaCyc_GJF6_1763_MONOMER.
- H(+) + oxaloacetate <-> CO(2) + pyruvate in the intracellular. oxaloacetate carboxy-lyase (pyruvate-forming) (EC 1.1.1.38, 1.1.1.40, 4.1.1.-, 4.1.1.3), encoded by SMc03895.
- H(+) + pyruvate + dioxygen + phosphate <-> CO(2) + hydrogen peroxide + acetyl phosphate(2-) in the intracellular. Pyruvate:oxygen 2-oxidoreductase (phosphorylating) (EC 1.2.3.3), encoded by MetaCyc_GJF6_3528_MONOMER.
- H2O + pyruvate + ATP <-> 2 H(+) + AMP + phosphoenolpyruvate + phosphate in the intracellular. ATP:pyruvate,water phosphotransferase (EC 2.7.9.2), encoded by SMc04005 or MetaCyc_GJF6_953_MONOMER.
- H(+) + oxaloacetate + NADPH <-> NADP(+) + (S)-malate in the intracellular. (S)-malate:NADP+ oxidoreductase (EC 1.1.1.299, 1.1.1.82), encoded by SMc02479 or MetaCyc_GJF6_3685_MONOMER.
- succinate(2-) + Ubiquinone <-> Ubiquinol + fumarate(2-) in the intracellular. Succinate:ubiquinone oxidoreductase (EC 1.3.5.1), encoded by SMc02463 or SMc02464 or SMc02465 or SMc02466.

Genes: SM_b20891, SM_b21301, SMa0796, SMa1844, SMa2213, SMc01971, SMc02689, SMc04385, MetaCyc_GJF6_5125_MONOMER, MetaCyc_GJF6_5782_MONOMER, MetaCyc_GJF6_6198_MONOMER, MetaCyc_GJF6_3798_MONOMER, MetaCyc_GJF6_3824_MONOMER, MetaCyc_GJF6_4412_MONOMER, MetaCyc_GJF6_4987_MONOMER, MetaCyc_GJF6_2266_MONOMER, MetaCyc_GJF6_2406_MONOMER, MetaCyc_GJF6_2562_MONOMER, MetaCyc_GJF6_3381_MONOMER, MetaCyc_GJF6_3383_MONOMER, SMc01030, SMc01031, SMa0958, SMa2211, SMc01430, SMc01431, SMc02263, SMc04455, SMc01032, SMc01035, SMc02487, SMc03204, MetaCyc_GJF6_1480_MONOMER, MetaCyc_GJF6_1481_MONOMER, SMc04005, SMc00595, MetaCyc_GJF6_2856_MONOMER, SM_b20019, SMc02482, SMc02483, SMc03201, SMc03202, SMc03203, SMc02562, MetaCyc_GJF6_45_MONOMER, SMc00149, MetaCyc_GJF6_1907_MONOMER, SMc02479, MetaCyc_GJF6_3133_MONOMER, SMc03895, MetaCyc_GJF6_3369_MONOMER, SMa1450, SMc00262, SMc02228, SMc03879, SMc02546, SMc02717, MetaCyc_GJF6_2434_MONOMER, SM_b21532, MetaCyc_GJF6_4405_MONOMER, SM_b21184, MetaCyc_GJF6_4285_MONOMER, SMc00025, MetaCyc_GJF6_953_MONOMER, SMc00290, MetaCyc_GJF6_1763_MONOMER, SMc00708, MetaCyc_GJF6_2730_MONOMER, SMc00169, SMc01126, MetaCyc_GJF6_3685_MONOMER, MetaCyc_GJF6_405_MONOMER, SMc02581, MetaCyc_GJF6_62_MONOMER, SM_b20850, SMc01712, SMc01740, SMc00741, SMc04093, SMc00690, SMc01344, SMc01345, SMc02764, SMa1838, SM_b20590, MetaCyc_GJF6_4272_MONOMER, MetaCyc_GJF6_1885_MONOMER, SMc02463, SMc02464, SMc02465, SMc02466, MetaCyc_GJF6_2288_MONOMER, MetaCyc_GJF6_3528_MONOMER